(5Z)-dodecenoate biosynthesis II in Lactobacillus ultunensis DSM 16047
Subsystem of Generated by homology with MetaCyc database (JunGeng/Microbiota-D3), a genome-scale metabolic model of Lactobacillus ultunensis DSM 16047. It holds 4 reactions and 4 genes.

- O-(S-2E-decenoylpantetheine-4'-phosphoryl)-L-serine residue ⇌ Cis-delta-3-decenoyl-ACPs in the system. trans-2-decenoyl-ACP isomerase;(2E)-dec-2-enoyl-[acp] isomerase;trans-2-decenoyl-[acyl-carrier-protein] isomerase;trans-2-decenoyl-[acyl-carrier protein] isomerase (EC 5.3.3.14), encoded by WP_007126465.1. Rhea 23571; KEGG R07639.
- Cis-delta-3-decenoyl-ACPs + Malonyl-acyl-carrierprotein- + H+ → Acyl carrier protein + CO2 + O-[S-3-oxo-(5Z-dodecenoylpantetheine)-4'-phosphoryl]-L-serine residue in the system. (5Z)-3-oxo-dodec-5-enoyl-[acp] synthase;beta-keto-cis-Delta5-dodecenoyl-[acp] synthase (EC 2.3.1.179, 2.3.1.41), encoded by WP_007126467.1. PMID 11566998.
- NADPH + H+ + O-[S-3-oxo-(5Z-dodecenoylpantetheine)-4'-phosphoryl]-L-serine residue → NADP+ + O-[S-(3R)-hydroxy-(5Z)-dodecenoylpantetheine-4'-phosphoryl]-L-serine residue in the system. 3-oxo-cis-Delta5-dodecenoyl-[acp] reductase (EC 1.1.1.100), encoded by WP_007125228.1.
- NADH + H+ + O-[S-(2E,5Z-dodecadienoylpantetheine)-4'-phosphoryl]-L-serine residue → Cis-Delta5-dodecenoyl-ACPs + NAD+ in the system. cis-Delta5-dodecenoyl-[acp]:NAD+ oxidoreductase (EC 1.3.1.9), encoded by WP_007126461.1.

Genes: WP_007126465.1, WP_007126461.1, WP_007126467.1, WP_007125228.1